Pyruvate metabolism in Eubacterium pyruvativorans i6
Subsystem of EMBL GEMs Eubacterium pyruvativorans i6, a genome-scale metabolic model of Eubacterium pyruvativorans i6. It holds 10 reactions and 8 genes.
The model file names no subsystems; reactions are grouped by the subsystem or pathway that their identifiers have in BiGG, VMH, KEGG or MetaCyc, so a group may be only a fragment of its pathway.

1. Acetate kinase, EC 2.7.2.15
   Acetate + ATP <=> Acetyl phosphate + ADP  (cytosol)
   Genes: BLQ24_RS03160

2. Phosphotransacetylase, EC 2.3.1.8
   Acetyl-CoA + Phosphate <=> Acetyl phosphate + CoA  (cytosol)
   Genes: pta

3. D-Lactaldehyde NAD+ oxidoreductase (glutathione-formylating)
   Reduced glutathione + D-Lactaldehyde + NAD+ <=> H+ + (R)-S-Lactoylglutathione + NADH  (cytosol)

4. D-lactate dehydrogenase, EC 1.1.1.28
   D-Lactate + NAD+ <=> H+ + NADH + Pyruvate  (cytosol)
   Genes: BLQ24_RS09015

5. Pyruvate formate lyase, EC 2.3.1.54
   CoA + Pyruvate => Acetyl-CoA + Formate  (cytosol)
   Genes: (BLQ24_RS03990 and BLQ24_RS06335) or (WP_090163007.1 and hypD)

6. Acetaldehyde dehydrogenase (acetylating), EC 1.2.1.10
   Acetaldehyde + CoA + NAD+ <=> Acetyl-CoA + H+ + NADH  (cytosol)
   Genes: adhE

7. Acetaldehyde dehydrogenase
   Acetyl-CoA + 2 H+ + 2 NADH => CoA + Ethanol + 2 NAD+  (cytosol)
   Genes: adhE

8. Alcohol dehydrogenase (ethanol), EC 1.1.1.71
   Ethanol + NAD+ <=> Acetaldehyde + H+ + NADH  (cytosol)
   Genes: adhE

9. Alcohol dehydrogenase  reverse rxn  acetaldehyde   ethanol, EC 1.1.1.71
   Acetaldehyde + H+ + NADH => Ethanol + NAD+  (cytosol)
   Genes: adhE

10. Oxaloacetate decarboxylase sodium pump
   H+ [cytosol] + 2 Sodium [cytosol] + Oxaloacetate [cytosol] => CO2 [cytosol] + Pyruvate [cytosol] + 2 Sodium [periplasm]